One subsystem of Leptolyngbya_sp.O-77 (paromita98/RECONSTRUCTION-OF-GENOME-SCALE-METABOLIC-MODEL), a genome-scale metabolic model of an organism or community that the file does not name: 3 reactions and 1 gene.

1. Propanoate:CoA ligase (AMP-forming), EC 6.2.1.17
   ATP + CoA + Propionate -> PPi + H+ + AMP + Propionyl-CoA  (cytosol)
   Genes: NZ_AP017367_1_2776860_2778722

2. ATP:propanoate adenylyltransferase, EC 6.2.1.17
   ATP + Propionate -> PPi + Propionyladenylate  (cytosol)
   Genes: NZ_AP017367_1_2776860_2778722

3. Propionyladenylate:CoA propionyltransferase, EC 6.2.1.17
   CoA + Propionyladenylate -> H+ + AMP + Propionyl-CoA  (cytosol)
   Genes: NZ_AP017367_1_2776860_2778722

Subsystem: acrylate degradation II